One subsystem of Model Exported from COBRA Toolbox (hongzhonglu/yeast_GEM_multi_omics_analysis), a genome-scale metabolic model of Saccharomyces cerevisiae S288C: 17 reactions and 18 genes.

- 5'-S-methyl-5'-thioadenosine + phosphate → adenine + S-methyl-5-thio-alpha-D-ribose 1-phosphate in the cytoplasm. 5'-methylthioadenosine phosphorylase, encoded by MEU1.
- S-methyl-5-thio-alpha-D-ribose 1-phosphate ⇌ S-methyl-5-thio-D-ribulose 1-phosphate in the cytoplasm. 5-methylthioribose-1-phosphate isomerase, encoded by MRI1.
- S-methyl-5-thio-D-ribulose 1-phosphate → 5-(methylsulfanyl)-2,3-dioxopentyl phosphate + H2O in the cytoplasm. 5-methylthio-5-deoxy-D-ribulose 1-phosphate dehydratase, encoded by MDE1. MetaNetX ID curated (PR #220)
- 5-(methylsulfanyl)-2,3-dioxopentyl phosphate + 3 H2O → 4-methylthio-2-oxobutanoate + formate + 6 H+ + phosphate in the cytoplasm. 2,3-diketo-5-methylthio-1-phosphopentane degradation reaction, encoded by UTR4 and ADI1.
- 4-methylthio-2-oxobutanoate + L-glutamate → 2-oxoglutarate + L-methionine in the cytoplasm. 2-keto-4-methylthiobutyrate transamination, encoded by BAT1 or BAT2 or ARO8 or ARO9.
- 2-oxobutanoate + L-glutamate ⇌ 2-oxoglutarate + 2-aminobutanoate in the cytoplasm. 2-aminobutanoate:2-oxoglutarate aminotransferase, no gene assigned. added after the Biolog update (PR #149); 2-aminobutanoate_N Source
- ATP + H2O + L-methionine → diphosphate + phosphate + S-adenosyl-L-methionine in the cytoplasm. methionine adenosyltransferase, encoded by SAM2 or SAM1.
- H2O + N(alpha)-acetyl-L-methionine ⇌ acetate + L-methionine in the cytoplasm. N-Acyl-Aliphatic-L-Amino Acid Amidohydrolase, no gene assigned. added after the Biolog update (PR #149); N(alpha)-acetyl-L-methionine_S Source
- H2O + S-adenosyl-L-homocysteine → adenosine + L-homocysteine in the cytoplasm. adenosylhomocysteinase, encoded by SAH1.
- 5-methyltetrahydrofolate + L-homocysteine → L-methionine + THF in the cytoplasm. methionine synthase, encoded by MET6. model.S(601,584) curated (PR #222)
- H2O + 3-sulfino-L-alanine → H+ + L-alanine + sulphite in the cytoplasm. 3-Sulfino-L-alanine 4-carboxy-lyase, no gene assigned.
- coenzyme A + H+ + N-acetyl-L-cysteine ⇌ acetyl-CoA + L-cysteine in the cytoplasm. Amino-Acid N-Acetyltransferase, no gene assigned.
- acetyl-CoA + L-homoserine → coenzyme A + O-acetyl-L-homoserine in the cytoplasm. homoserine O-trans-acetylase, encoded by MET2.
- hydrogen sulfide + O-acetyl-L-homoserine → acetate + L-homocysteine in the cytoplasm. O-acetylhomoserine (thiol)-lyase, encoded by MET17. model.S(601,655) curated (PR #222)
- L-cysteine + O-succinyl-L-homoserine ⇌ H+ + L-cystathionine + succinate in the cytoplasm. O-succinylhomoserine lyase (L-cysteine), encoded by HSU1 or YML082W or CYS3.
- H2O + L-cystathionine → 2-oxobutanoate + ammonium + L-cysteine in the cytoplasm. cystathionine g-lyase, encoded by CYS3.
- H2O + L-cysteate → ammonium + H+ + pyruvate + sulphite in the cytoplasm. L-cysteate bisulfite-lyase (deaminating), no gene assigned.

Subsystem: Cysteine and methionine metabolism